One subsystem of iAalg (maureencarey/paradigm), a genome-scale metabolic model of an organism or community that the file does not name: 3 reactions.
The model file names no subsystems; reactions are grouped by the subsystem or pathway that their identifiers have in BiGG, VMH, KEGG or MetaCyc, so a group may be only a fragment of its pathway.

- 3 ADP [cytoplasm] + 10 H+ [extracellular] + 3 Phosphate [cytoplasm] → 3 ATP [cytoplasm] + 3 H2O [cytoplasm] + 7 H+ [cytoplasm]. ATP synthase (10 protons for three ATP), no gene assigned.
- 2 Iron (Fe3+) [extracellular] + Ubiquinol [cytoplasm] → 2 Fe2+ [extracellular] + 2 H+ [extracellular] + Ubiquinone [cytoplasm]. Quinon:iron(III) oxidoreductase, no gene assigned.
- 3 H+ [cytoplasm] + NADH [cytoplasm] + Ubiquinone [cytoplasm] → 2 H+ [extracellular] + NAD+ [cytoplasm] + Ubiquinol [cytoplasm]. NADH dehydrogenase, no gene assigned.

Subsystem: Energy Metabolism